Organism: Rattus norvegicus
Category: Metabolic

## Description
A triglyceride (TG, triacylglycerol, TAG, or triacylglyceride) is an ester derived from glycerol and three fatty acids. Triglycerides are the main constituents of body fat in humans and other animals, as well as vegetable fat. They are also present in the blood to enable the bidirectional transference of adipose fat and blood glucose from the liver, and are a major component of human skin oils (Wikipedia). De novo biosynthesis of triglycerides is also known as the phosphatidic acid pathway, and it is mainly associated with the liver and adipose tissue. All membrane-localized enzymes are coloured dark green in the image. First, dihydroxyacetone phosphate (or glycerone phosphate) from glycolysis is used by the cytosolic enzyme glycerol-3-phosphate dehydrogenase [NAD(+)] to synthesize sn-glycerol 3-phosphate. Second, the mitochondrial outer membrane enzyme glycerol-3-phosphate acyltransferase esterifies an acyl-group to the sn-1 position of sn-glycerol 3-phosphate to form 1-acyl-sn-glycerol 3-phosphate (lysophosphatidic acid or LPA). The next three steps are localized to the endoplasmic reticulum membrane. The enzyme 1-acyl-sn-glycerol-3-phosphate acyltransferase converts LPA into phosphatidic acid (1,2-diacyl-sn-glycerol 3-phosphate) by esterifying an acyl-group to the sn-2 position of the glycerol backbone. Next, magnesium-dependent phosphatidate phosphatase catalyzes the conversion of phosphatidic acid into diacylglycerol. Last, the enzyme diacylglycerol O-acyltransferase synthesizes triacylglycerol from diacylglycerol and a fatty acyl-CoA.

## Proteins
Glycerol-3-phosphate dehydrogenase [NAD(+)] (Gpd1l, D3ZAP9); Glycerol-3-phosphate acyltransferase 2, mitochondrial (Gpat2, D3ZI76); 1-acylglycerol-3-phosphate O-acyltransferase 1; Lipin 2; Diacylglycerol O-acyltransferase 1 (Dgat1, Q9ERM3)

## Metabolites
Coenzyme A; DG(18:0/20:2(11Z,14Z)/0:0); Dihydroxyacetone phosphate; Eicosadienoyl-CoA; Glycerol 3-phosphate; Hydrogen Ion; LPA(18:0/0:0); NAD; NADH; Nervonoyl-CoA; PA(18:0/20:2(11Z,14Z)); Phosphate; Stearoyl-CoA; TG(18:0/20:2(11Z,14Z)/24:1(15Z)); Water

## Reactions
1. NADH + Dihydroxyacetone phosphate + Hydrogen Ion => NAD + Glycerol 3-phosphate; catalyst: Glycerol-3-phosphate dehydrogenase [NAD(+)], cytoplasmic (Gpd1l)
2. Stearoyl-CoA + Glycerol 3-phosphate => Coenzyme A + LPA(18:0/0:0); catalyst: Glycerol-3-phosphate acyltransferase 2, mitochondrial (Gpat2)
3. Transport: LPA(18:0/0:0) [Mitochondrial Outer Membrane] => LPA(18:0/0:0) [Endoplasmic Reticulum Membrane]
4. LPA(18:0/0:0) + Eicosadienoyl-CoA => Coenzyme A + PA(18:0/20:2(11Z,14Z)); catalyst: 1-acylglycerol-3-phosphate O-acyltransferase 1
5. Water + PA(18:0/20:2(11Z,14Z)) => Phosphate + DG(18:0/20:2(11Z,14Z)/0:0); catalyst: Lipin 2
6. Nervonoyl-CoA + DG(18:0/20:2(11Z,14Z)/0:0) => Coenzyme A + TG(18:0/20:2(11Z,14Z)/24:1(15Z)); catalyst: Diacylglycerol O-acyltransferase (Dgat1)

## Linked pathways
Glycolysis via Dihydroxyacetone phosphate

Pathway: De Novo Triacylglycerol Biosynthesis TG(18:0/20:2(11Z,14Z)/24:1(15Z)) (SMP0090011, PW091031)